A KEGG organism pathway
Organism: Aneurinibacillus uraniidurans (Prokaryotes > Bacteria > Bacilli > Aneurinibacillus)
Derived from the reference map by orthology, which does not show that the pathway is active here.
Only part of this genome's gene assignments is listed here.

Reaction sequence 1 (genes listed for only part of it)
Step 1: 3,4-Dihydroxyphenylacetate => 2-Hydroxy-5-carboxymethylmuconate semialdehyde. Reaction R03303.
Step 2: 2-Hydroxy-5-carboxymethylmuconate semialdehyde => 5-Carboxymethyl-2-hydroxymuconate. Reaction R04418.
Step 3: 5-Carboxymethyl-2-hydroxymuconate <=> 5-Carboxy-2-oxohept-3-enedioate (R04379, EC 5.3.3.10). Catalysed by 5-carboxymethyl-2-hydroxymuconate isomerase: PO771_09075.
Step 4: 5-Carboxy-2-oxohept-3-enedioate => 2-Hydroxyhepta-2,4-dienedioate. 5-Carboxy-2-oxohept-3-enedioate <=> 2-Hydroxyhepta-2,4-dienedioate + CO2 (R04380, EC 4.1.1.68). Catalysed by 5-oxopent-3-ene-1,2,5-tricarboxylate decarboxylase / 2-hydroxyhepta-2,4-diene-1,7-dioate isomerase: PO771_09065.
Step 5: 2-Hydroxyhepta-2,4-dienedioate => 2-Oxohept-3-enedioate. 2-Oxohept-3-enedioate <=> 2-Hydroxyhepta-2,4-dienedioate (R04134, EC 5.3.3.-). Catalysed by 5-oxopent-3-ene-1,2,5-tricarboxylate decarboxylase / 2-hydroxyhepta-2,4-diene-1,7-dioate isomerase: PO771_09065.

Further reactions
- 4-Hydroxy-2-oxopentanoate => Pyruvate + Acetaldehyde. Acetaldehyde + Pyruvate <=> 4-Hydroxy-2-oxopentanoate (R00750, EC 4.1.3.39). Catalysed by 4-hydroxy 2-oxovalerate aldolase: dmpG (PO771_09005).
- 4-Hydroxyphenylacetate => 3,4-Dihydroxyphenylacetate. 4-Hydroxyphenylacetate + Oxygen + NADH + H+ <=> 3,4-Dihydroxyphenylacetate + NAD+ + H2O (R02698, EC 1.14.14.9). Catalysed by 4-hydroxyphenylacetate 3-monooxygenase: hpaB (PO771_09060).
- 1-Hydroxymethylnaphthalene => 1-Naphthaldehyde. 1-Hydroxymethylnaphthalene + NAD+ <=> 1-Naphthaldehyde + NADH + H+ (R06917, EC 1.1.1.1). Catalysed by S-(hydroxymethyl)glutathione dehydrogenase / alcohol dehydrogenase: PO771_11965.
- (2-Naphthyl)methanol => 2-Naphthaldehyde. (2-Naphthyl)methanol + NAD+ <=> 2-Naphthaldehyde + NADH + H+ (R06927, EC 1.1.1.1). Catalysed by S-(hydroxymethyl)glutathione dehydrogenase / alcohol dehydrogenase: PO771_11965.

This pathway is Degradation of aromatic compounds - Aneurinibacillus uraniidurans.
KEGG pathway aud01220
Class: Pathway map
